# Valine, leucine and isoleucine biosynthesis - Massilia sp. YMA4
KEGG pathway masy00290
Organism: Massilia sp. YMA4 (Prokaryotes > Bacteria > Betaproteobacteria > Massilia)
Projected from a reference pathway through KEGG orthologs, so not all of it need apply to this organism.
Class: Metabolism > Amino acid metabolism

Valine/isoleucine biosynthesis, pyruvate => valine / 2-oxobutanoate => isoleucine (module M00019, complete in this genome)
(1) Pyruvate => (S)-2-Acetolactate. (S)-2-Acetolactate + CO2 <=> 2 Pyruvate (R00226, EC 2.2.1.6). Catalysed by acetolactate synthase I/II/III large subunit: DPH57_01380, DPH57_14960; acetolactate synthase I/III small subunit: DPH57_01385.
(2) (S)-2-Acetolactate <=> 3-Hydroxy-3-methyl-2-oxobutanoic acid (R05071, EC 1.1.1.86). Catalysed by ketol-acid reductoisomerase: DPH57_01390.
(3) 3-Hydroxy-3-methyl-2-oxobutanoic acid <=> (R)-2,3-Dihydroxy-3-methylbutanoate. (R)-2,3-Dihydroxy-3-methylbutanoate + NADP+ <=> 3-Hydroxy-3-methyl-2-oxobutanoic acid + NADPH + H+ (R04440, EC 1.1.1.86). Catalysed by ketol-acid reductoisomerase: DPH57_01390.
* Alternative to steps 2-3: (S)-2-Acetolactate => (R)-2,3-Dihydroxy-3-methylbutanoate. (R)-2,3-Dihydroxy-3-methylbutanoate + NADP+ <=> (S)-2-Acetolactate + NADPH + H+ (R04439, EC 1.1.1.86). Catalysed by ketol-acid reductoisomerase: DPH57_01390.
(4) (R)-2,3-Dihydroxy-3-methylbutanoate => 3-Methyl-2-oxobutanoic acid. (R)-2,3-Dihydroxy-3-methylbutanoate <=> 3-Methyl-2-oxobutanoic acid + H2O (R04441, EC 4.2.1.9). Catalysed by dihydroxy-acid dehydratase: DPH57_25710.
(5) 3-Methyl-2-oxobutanoic acid => L-Valine. L-Valine + 2-Oxoglutarate <=> 3-Methyl-2-oxobutanoic acid + L-Glutamate (R01214, EC 2.6.1.42). Catalysed by branched-chain amino acid aminotransferase: DPH57_11130.
(6) New starting compound: 2-Oxobutanoate => (S)-2-Aceto-2-hydroxybutanoate. Pyruvate + 2-Oxobutanoate <=> (S)-2-Aceto-2-hydroxybutanoate + CO2 (R08648, EC 2.2.1.6). Catalysed by acetolactate synthase I/II/III large subunit: DPH57_01380, DPH57_14960; acetolactate synthase I/III small subunit: DPH57_01385.
(7) (S)-2-Aceto-2-hydroxybutanoate <=> (R)-3-Hydroxy-3-methyl-2-oxopentanoate (R05069, EC 1.1.1.86). Catalysed by ketol-acid reductoisomerase: DPH57_01390.
(8) (R)-3-Hydroxy-3-methyl-2-oxopentanoate <=> (R)-2,3-Dihydroxy-3-methylpentanoate. (R)-2,3-Dihydroxy-3-methylpentanoate + NADP+ <=> (R)-3-Hydroxy-3-methyl-2-oxopentanoate + NADPH + H+ (R05068, EC 1.1.1.86). Catalysed by ketol-acid reductoisomerase: DPH57_01390.
(9) (R)-2,3-Dihydroxy-3-methylpentanoate => (S)-3-Methyl-2-oxopentanoic acid. (R)-2,3-Dihydroxy-3-methylpentanoate <=> (S)-3-Methyl-2-oxopentanoic acid + H2O (R05070, EC 4.2.1.9). Catalysed by dihydroxy-acid dehydratase: DPH57_25710.
(10) (S)-3-Methyl-2-oxopentanoic acid => L-Isoleucine. L-Isoleucine + 2-Oxoglutarate <=> (S)-3-Methyl-2-oxopentanoic acid + L-Glutamate (R02199, EC 2.6.1.42). Catalysed by branched-chain amino acid aminotransferase: DPH57_11130.

Leucine biosynthesis, 2-oxoisovalerate => 2-oxoisocaproate (module M00432, complete in this genome)
(1) 3-Methyl-2-oxobutanoic acid + Acetyl-CoA => alpha-Isopropylmalate. alpha-Isopropylmalate + CoA <=> Acetyl-CoA + 3-Methyl-2-oxobutanoic acid + H2O (R01213, EC 2.3.3.13). Catalysed by 2-isopropylmalate synthase: DPH57_01430, leuA (DPH57_10270).
(2) alpha-Isopropylmalate <=> (2R,3S)-3-Isopropylmalate. alpha-Isopropylmalate <=> 2-Isopropylmaleate + H2O (R03968, EC 4.2.1.33). Catalysed by 3-isopropylmalate/(R)-2-methylmalate dehydratase large subunit: leuC (DPH57_00250); 3-isopropylmalate/(R)-2-methylmalate dehydratase small subunit: leuD (DPH57_00260). Then: (2R,3S)-3-Isopropylmalate <=> 2-Isopropylmaleate + H2O (R04001, EC 4.2.1.33). Catalysed by 3-isopropylmalate/(R)-2-methylmalate dehydratase large subunit: leuC; 3-isopropylmalate/(R)-2-methylmalate dehydratase small subunit: leuD.
(3) (2R,3S)-3-Isopropylmalate => 4-Methyl-2-oxopentanoate. (2R,3S)-3-Isopropylmalate + NAD+ <=> (2S)-2-Isopropyl-3-oxosuccinate + NADH + H+ (R04426, EC 1.1.1.85). Catalysed by 3-isopropylmalate dehydrogenase: leuB (DPH57_00265). Then: 4-Methyl-2-oxopentanoate + CO2 <=> (2S)-2-Isopropyl-3-oxosuccinate (R01652). Non-enzymatic.

Isoleucine biosynthesis, pyruvate => 2-oxobutanoate (module M00535, partly present)
(1) Pyruvate => (R)-2-Methylmalate. Reaction R07399. No gene is listed for this step.
(2) (R)-2-Methylmalate => 2-Methylmaleate. (R)-2-Methylmalate <=> 2-Methylmaleate + H2O (R03896, EC 4.2.1.35). Catalysed by 3-isopropylmalate/(R)-2-methylmalate dehydratase large subunit: leuC; 3-isopropylmalate/(R)-2-methylmalate dehydratase small subunit: leuD.
(3) 2-Methylmaleate => D-erythro-3-Methylmalate. 2-Methylmaleate + H2O <=> D-erythro-3-Methylmalate (R03898, EC 4.2.1.35). Catalysed by 3-isopropylmalate/(R)-2-methylmalate dehydratase large subunit: leuC; 3-isopropylmalate/(R)-2-methylmalate dehydratase small subunit: leuD.
(4) D-erythro-3-Methylmalate => 2-Oxobutanoate. 2-Oxobutanoate + CO2 + NADH + H+ <=> D-erythro-3-Methylmalate + NAD+ (R00994, EC 1.1.1.85). Catalysed by 3-isopropylmalate dehydrogenase: leuB.

Further reactions
* L-Threonine => 2-Oxobutanoate. L-Threonine <=> 2-Oxobutanoate + Ammonia (R00996, EC 4.3.1.19). Catalysed by threonine dehydratase: ilvA (DPH57_23320).
* 3-Methyl-2-oxobutanoic acid <=> L-Valine. L-Valine + Pyruvate <=> 3-Methyl-2-oxobutanoic acid + L-Alanine (R01215, EC 2.6.1.66). Catalysed by alanine-synthesizing transaminase: DPH57_00500.
* L-Leucine <=> 4-Methyl-2-oxopentanoate. L-Leucine + 2-Oxoglutarate <=> 4-Methyl-2-oxopentanoate + L-Glutamate (R01090, EC 2.6.1.42). Catalysed by branched-chain amino acid aminotransferase: DPH57_11130.

Modules complete in this genome
* Valine/isoleucine biosynthesis, pyruvate => valine / 2-oxobutanoate => isoleucine (M00019)
* Isoleucine biosynthesis, threonine => 2-oxobutanoate => isoleucine (M00570)
* Leucine biosynthesis, 2-oxoisovalerate => 2-oxoisocaproate (M00432)
